MJR8396C (wtscott31/megasphaera-mjr8396c-gem): L-arginine biosynthesis I (via L-ornithine)
Organism: an organism or community that the file does not name
9 reactions and 8 genes.

reaction | equation | compartment | EC | gene rule | PMID
hydrogen-carbonate:L-glutamine amido-ligase (ADP-forming, carbamate-phosphorylating) | H2O + 2 ATP + L-Glutamine + H2CO3 → Phosphate + 2 H+ + 2 ADP + L-Glutamate + Carbamoylphosphate | cytosol | 6.3.5.5 | KQ958144_1_45 and KQ958144_1_46 | -
Acetyl-CoA:L-glutamate N-acetyltransferase | L-Glutamate + Acetyl-CoA → H+ + CoA + N-Acetyl-L-glutamate | cytosol | 2.3.1.1 | KQ958155_1_43 | -
ATP:N-acetyl-L-glutamate 5-phosphotransferase | ATP + N-Acetyl-L-glutamate ⇌ ADP + n-acetylglutamyl-phosphate | cytosol | 2.7.2.8 | KQ958144_1_51 | -
N-acetyl-L-glutamate-5-semialdehyde:NADP+ 5-oxidoreductase (phosphrylating) | Phosphate + NADP + 2-Acetamido-5-oxopentanoate ⇌ H+ + NADPH + n-acetylglutamyl-phosphate | cytosol | 1.2.1.38 | KQ958144_1_49 | -
N2-Acetyl-L-ornithine:2-oxoglutarate aminotransferase | 2-Oxoglutarate + N-Acetylornithine ⇌ L-Glutamate + 2-Acetamido-5-oxopentanoate | cytosol | 2.6.1.11 | KQ958144_1_52 | -
Carbamoyl-phosphate:L-ornithine carbamoyltransferase | Carbamoylphosphate + Ornithine → Phosphate + H+ + Citrulline | cytosol | 2.1.3.3 | KQ958203_1_26 | -
L-Citrulline:L-aspartate ligase (AMP-forming) | ATP + L-Aspartate + Citrulline → PPi + 2 H+ + AMP + L-Argininosuccinate | cytosol | 6.3.4.5 | KQ958155_1_44 | -
2-(Nomega-L-arginino)succinate arginine-lyase (fumarate-forming) | L-Argininosuccinate ⇌ Fumarate + L-Arginine | cytosol | 4.3.2.1 | KQ958155_1_43 | -
rxn07456 | NH3 + 2 ATP + H2CO3 → Phosphate + 2 H+ + 2 ADP + Carbamoylphosphate | cytosol | 6.3.5.5 | KQ958144_1_45 and KQ958144_1_46 | -